Pathway: Fatty acid metabolism - Paramicrobacterium chengjingii
KEGG pathway mchn01212
Organism: Paramicrobacterium chengjingii (Prokaryotes > Bacteria > Actinomycetota > Paramicrobacterium)
The steps and any description are KEGG's general ones. This genome's genes are matched to them by orthology.
Class: Pathway map

[beta-Oxidation (module M00087, complete in this genome)]
1) Palmitoyl-CoA => trans-Hexadec-2-enoyl-CoA. Palmitoyl-CoA + FAD <=> trans-Hexadec-2-enoyl-CoA + FADH2 (R01279, EC 1.3.3.6). Catalysed by acyl-CoA oxidase: HCR76_12555.
2) trans-Hexadec-2-enoyl-CoA <=> (S)-3-Hydroxyhexadecanoyl-CoA. (S)-3-Hydroxyhexadecanoyl-CoA <=> trans-Hexadec-2-enoyl-CoA + H2O (R04738, EC 4.2.1.17). Catalysed by 3-hydroxyacyl-CoA dehydrogenase / enoyl-CoA hydratase / 3-hydroxybutyryl-CoA epimerase: HCR76_17135.
3) (S)-3-Hydroxyhexadecanoyl-CoA <=> 3-Oxopalmitoyl-CoA. (S)-3-Hydroxyhexadecanoyl-CoA + NAD+ <=> 3-Oxopalmitoyl-CoA + NADH + H+ (R04737, EC 1.1.1.35). Catalysed by 3-hydroxyacyl-CoA dehydrogenase / enoyl-CoA hydratase / 3-hydroxybutyryl-CoA epimerase: HCR76_17135.
4) 3-Oxopalmitoyl-CoA <=> Tetradecanoyl-CoA + Acetyl-CoA. Tetradecanoyl-CoA + Acetyl-CoA <=> CoA + 3-Oxopalmitoyl-CoA (R03991, EC 2.3.1.16). Catalysed by acetyl-CoA acyltransferase: HCR76_08490.
5) Tetradecanoyl-CoA => trans-Tetradec-2-enoyl-CoA. Tetradecanoyl-CoA + FAD <=> trans-Tetradec-2-enoyl-CoA + FADH2 (R03990, EC 1.3.3.6). Catalysed by acyl-CoA oxidase: HCR76_12555.
6) trans-Tetradec-2-enoyl-CoA <=> (S)-3-Hydroxytetradecanoyl-CoA. (S)-3-Hydroxytetradecanoyl-CoA <=> trans-Tetradec-2-enoyl-CoA + H2O (R04740, EC 4.2.1.17). Catalysed by 3-hydroxyacyl-CoA dehydrogenase / enoyl-CoA hydratase / 3-hydroxybutyryl-CoA epimerase: HCR76_17135.
7) (S)-3-Hydroxytetradecanoyl-CoA <=> 3-Oxotetradecanoyl-CoA. (S)-3-Hydroxytetradecanoyl-CoA + NAD+ <=> 3-Oxotetradecanoyl-CoA + NADH (R04739, EC 1.1.1.35). Catalysed by 3-hydroxyacyl-CoA dehydrogenase / enoyl-CoA hydratase / 3-hydroxybutyryl-CoA epimerase: HCR76_17135.
8) 3-Oxotetradecanoyl-CoA <=> Lauroyl-CoA + Acetyl-CoA. Lauroyl-CoA + Acetyl-CoA <=> CoA + 3-Oxotetradecanoyl-CoA (R03858, EC 2.3.1.16). Catalysed by acetyl-CoA acyltransferase: HCR76_08490.
9) Lauroyl-CoA => 2-trans-Dodecenoyl-CoA. Lauroyl-CoA + FAD <=> 2-trans-Dodecenoyl-CoA + FADH2 (R03857, EC 1.3.3.6). Catalysed by acyl-CoA oxidase: HCR76_12555.
10) 2-trans-Dodecenoyl-CoA <=> (S)-3-Hydroxydodecanoyl-CoA. (S)-3-Hydroxydodecanoyl-CoA <=> 2-trans-Dodecenoyl-CoA + H2O (R04170, EC 4.2.1.17). Catalysed by 3-hydroxyacyl-CoA dehydrogenase / enoyl-CoA hydratase / 3-hydroxybutyryl-CoA epimerase: HCR76_17135.
11) (S)-3-Hydroxydodecanoyl-CoA <=> 3-Oxododecanoyl-CoA. (S)-3-Hydroxydodecanoyl-CoA + NAD+ <=> 3-Oxododecanoyl-CoA + NADH + H+ (R04741, EC 1.1.1.35). Catalysed by 3-hydroxyacyl-CoA dehydrogenase / enoyl-CoA hydratase / 3-hydroxybutyryl-CoA epimerase: HCR76_17135.
12) 3-Oxododecanoyl-CoA <=> Decanoyl-CoA + Acetyl-CoA. Decanoyl-CoA + Acetyl-CoA <=> CoA + 3-Oxododecanoyl-CoA (R04742, EC 2.3.1.16). Catalysed by acetyl-CoA acyltransferase: HCR76_08490.
13) Decanoyl-CoA => trans-Dec-2-enoyl-CoA. Decanoyl-CoA + FAD <=> trans-Dec-2-enoyl-CoA + FADH2 (R04754, EC 1.3.3.6). Catalysed by acyl-CoA oxidase: HCR76_12555.
14) trans-Dec-2-enoyl-CoA <=> (S)-Hydroxydecanoyl-CoA. (S)-Hydroxydecanoyl-CoA <=> trans-Dec-2-enoyl-CoA + H2O (R04744, EC 4.2.1.17). Catalysed by 3-hydroxyacyl-CoA dehydrogenase / enoyl-CoA hydratase / 3-hydroxybutyryl-CoA epimerase: HCR76_17135.
15) (S)-Hydroxydecanoyl-CoA <=> 3-Oxodecanoyl-CoA. Reaction R04743. No gene is listed for this step.
16) 3-Oxodecanoyl-CoA <=> Octanoyl-CoA + Acetyl-CoA. Octanoyl-CoA + Acetyl-CoA <=> CoA + 3-Oxodecanoyl-CoA (R03778, EC 2.3.1.16). Catalysed by acetyl-CoA acyltransferase: HCR76_08490.
17) Octanoyl-CoA => trans-Oct-2-enoyl-CoA. Octanoyl-CoA + FAD <=> trans-Oct-2-enoyl-CoA + FADH2 (R03777, EC 1.3.3.6). Catalysed by acyl-CoA oxidase: HCR76_12555.
18) trans-Oct-2-enoyl-CoA <=> (S)-3-Hydroxyoctanoyl-CoA. (S)-3-Hydroxyoctanoyl-CoA <=> trans-Oct-2-enoyl-CoA + H2O (R04746, EC 4.2.1.17). Catalysed by 3-hydroxyacyl-CoA dehydrogenase / enoyl-CoA hydratase / 3-hydroxybutyryl-CoA epimerase: HCR76_17135.
19) (S)-3-Hydroxyoctanoyl-CoA <=> 3-Oxooctanoyl-CoA. (S)-3-Hydroxyoctanoyl-CoA + NAD+ <=> 3-Oxooctanoyl-CoA + NADH + H+ (R04745, EC 1.1.1.35). Catalysed by 3-hydroxyacyl-CoA dehydrogenase / enoyl-CoA hydratase / 3-hydroxybutyryl-CoA epimerase: HCR76_17135.
20) 3-Oxooctanoyl-CoA <=> Hexanoyl-CoA + Acetyl-CoA. Hexanoyl-CoA + Acetyl-CoA <=> CoA + 3-Oxooctanoyl-CoA (R04747, EC 2.3.1.16). Catalysed by acetyl-CoA acyltransferase: HCR76_08490.
21) Hexanoyl-CoA => trans-Hex-2-enoyl-CoA. Hexanoyl-CoA + FAD <=> trans-Hex-2-enoyl-CoA + FADH2 (R04751, EC 1.3.3.6). Catalysed by acyl-CoA oxidase: HCR76_12555.
22) trans-Hex-2-enoyl-CoA <=> (S)-Hydroxyhexanoyl-CoA. (S)-Hydroxyhexanoyl-CoA <=> trans-Hex-2-enoyl-CoA + H2O (R04749, EC 4.2.1.17). Catalysed by 3-hydroxyacyl-CoA dehydrogenase / enoyl-CoA hydratase / 3-hydroxybutyryl-CoA epimerase: HCR76_17135.
23) (S)-Hydroxyhexanoyl-CoA <=> 3-Oxohexanoyl-CoA. (S)-Hydroxyhexanoyl-CoA + NAD+ <=> 3-Oxohexanoyl-CoA + NADH + H+ (R04748, EC 1.1.1.35). Catalysed by 3-hydroxyacyl-CoA dehydrogenase / enoyl-CoA hydratase / 3-hydroxybutyryl-CoA epimerase: HCR76_17135.
24) 3-Oxohexanoyl-CoA <=> Butanoyl-CoA + Acetyl-CoA. Acetyl-CoA + Butanoyl-CoA <=> CoA + 3-Oxohexanoyl-CoA (R01177, EC 2.3.1.16, 2.3.1.9). Catalysed by acetyl-CoA C-acetyltransferase: HCR76_10100, HCR76_17140; acetyl-CoA acyltransferase: HCR76_08490.
25) Butanoyl-CoA <=> Crotonoyl-CoA. Butanoyl-CoA + FAD <=> FADH2 + Crotonoyl-CoA (R01175, EC 1.3.3.6). Catalysed by acyl-CoA oxidase: HCR76_12555.
26) Crotonoyl-CoA <=> (S)-3-Hydroxybutanoyl-CoA. (S)-3-Hydroxybutanoyl-CoA <=> Crotonoyl-CoA + H2O (R03026, EC 4.2.1.17). Catalysed by 3-hydroxyacyl-CoA dehydrogenase / enoyl-CoA hydratase / 3-hydroxybutyryl-CoA epimerase: HCR76_17135.
27) (S)-3-Hydroxybutanoyl-CoA <=> Acetoacetyl-CoA. (S)-3-Hydroxybutanoyl-CoA + NAD+ <=> Acetoacetyl-CoA + NADH + H+ (R01975, EC 1.1.1.35). Catalysed by 3-hydroxyacyl-CoA dehydrogenase / enoyl-CoA hydratase / 3-hydroxybutyryl-CoA epimerase: HCR76_17135.
28) Acetoacetyl-CoA <=> Acetyl-CoA. 2 Acetyl-CoA <=> CoA + Acetoacetyl-CoA (R00238, EC 2.3.1.16, 2.3.1.9). Catalysed by acetyl-CoA C-acetyltransferase: HCR76_10100, HCR76_17140; acetyl-CoA acyltransferase: HCR76_08490.

[Fatty acid biosynthesis, initiation (module M00082, partly present)]
1) Acetyl-CoA => Malonyl-CoA. ATP + Acetyl-CoA + HCO3- <=> ADP + Orthophosphate + Malonyl-CoA (R00742, EC 6.4.1.2). Catalysed by acetyl-CoA/propionyl-CoA/long-chain acyl-CoA carboxylase, biotin carboxylase, biotin carboxyl carrier protein: HCR76_04670.
2) Malonyl-CoA => Malonyl-[acyl-carrier protein]. Malonyl-CoA + Acyl-carrier protein <=> CoA + Malonyl-[acyl-carrier protein] (R01626, EC 2.3.1.39). Catalysed by [acyl-carrier-protein] S-malonyltransferase: HCR76_08710.
3) From the substrate of step 1: Acetyl-CoA => Acetyl-[acyl-carrier protein]. Reaction R01624. No gene is listed for this step.
4) Acetyl-[acyl-carrier protein] + Malonyl-[acyl-carrier protein] => Acetoacetyl-[acp]. Acetyl-[acyl-carrier protein] + Malonyl-[acyl-carrier protein] <=> Acetoacetyl-[acp] + CO2 + Acyl-carrier protein (R04355, EC 2.3.1.179). Catalysed by 3-oxoacyl-[acyl-carrier-protein] synthase II: HCR76_08725, HCR76_09930.
- Alternative to steps 3-4: Acetyl-CoA + Malonyl-[acyl-carrier protein] => Acetoacetyl-[acp]. Acetyl-CoA + Malonyl-[acyl-carrier protein] <=> Acetoacetyl-[acp] + CoA + CO2 (R10707, EC 2.3.1.180). Catalysed by 3-oxoacyl-[acyl-carrier-protein] synthase III: HCR76_08715.

[Further reactions]
- Acetoacetyl-[acp] => (3R)-3-Hydroxybutanoyl-[acyl-carrier protein]. (3R)-3-Hydroxybutanoyl-[acyl-carrier protein] + NADP+ <=> Acetoacetyl-[acp] + NADPH + H+ (R04533, EC 1.1.1.100). Catalysed by 3-oxoacyl-[acyl-carrier protein] reductase: HCR76_01995, HCR76_03265, fabG (HCR76_07915), HCR76_11935, HCR76_15105, HCR76_15960, HCR76_15995.
- Butyryl-[acp] + Malonyl-[acyl-carrier protein] => 3-Oxohexanoyl-[acp]. Butyryl-[acp] + Malonyl-[acyl-carrier protein] <=> 3-Oxohexanoyl-[acp] + CO2 + Acyl-carrier protein (R04952, EC 2.3.1.179). Catalysed by 3-oxoacyl-[acyl-carrier-protein] synthase II: HCR76_08725, HCR76_09930.
- 3-Oxohexanoyl-[acp] => (3R)-3-Hydroxyhexanoyl-[acyl-carrier protein]. (3R)-3-Hydroxyhexanoyl-[acyl-carrier protein] + NADP+ <=> 3-Oxohexanoyl-[acp] + NADPH + H+ (R04953, EC 1.1.1.100). Catalysed by 3-oxoacyl-[acyl-carrier protein] reductase: HCR76_01995, HCR76_03265, fabG, HCR76_11935, HCR76_15105, HCR76_15960, HCR76_15995.
- Hexanoyl-[acp] + Malonyl-[acyl-carrier protein] => 3-Oxooctanoyl-[acp]. Hexanoyl-[acp] + Malonyl-[acyl-carrier protein] <=> 3-Oxooctanoyl-[acp] + CO2 + Acyl-carrier protein (R04957, EC 2.3.1.179). Catalysed by 3-oxoacyl-[acyl-carrier-protein] synthase II: HCR76_08725, HCR76_09930.
- 3-Oxooctanoyl-[acp] => (3R)-3-Hydroxyoctanoyl-[acyl-carrier protein]. (3R)-3-Hydroxyoctanoyl-[acyl-carrier protein] + NADP+ <=> 3-Oxooctanoyl-[acp] + NADPH + H+ (R04536, EC 1.1.1.100). Catalysed by 3-oxoacyl-[acyl-carrier protein] reductase: HCR76_01995, HCR76_03265, fabG, HCR76_11935, HCR76_15105, HCR76_15960, HCR76_15995.
- Octanoyl-[acp] + Malonyl-[acyl-carrier protein] => 3-Oxodecanoyl-[acp]. Octanoyl-[acp] + Malonyl-[acyl-carrier protein] <=> 3-Oxodecanoyl-[acp] + CO2 + Acyl-carrier protein (R04960, EC 2.3.1.179). Catalysed by 3-oxoacyl-[acyl-carrier-protein] synthase II: HCR76_08725, HCR76_09930.
- 3-Oxodecanoyl-[acp] => (3R)-3-Hydroxydecanoyl-[acyl-carrier protein]. (3R)-3-Hydroxydecanoyl-[acyl-carrier protein] + NADP+ <=> 3-Oxodecanoyl-[acp] + NADPH (R04534, EC 1.1.1.100). Catalysed by 3-oxoacyl-[acyl-carrier protein] reductase: HCR76_01995, HCR76_03265, fabG, HCR76_11935, HCR76_15105, HCR76_15960, HCR76_15995.
- Decanoyl-[acp] + Malonyl-[acyl-carrier protein] => 3-Oxododecanoyl-[acp]. Decanoyl-[acp] + Malonyl-[acyl-carrier protein] <=> 3-Oxododecanoyl-[acp] + CO2 + Acyl-carrier protein (R04963, EC 2.3.1.179). Catalysed by 3-oxoacyl-[acyl-carrier-protein] synthase II: HCR76_08725, HCR76_09930.
- 3-Oxododecanoyl-[acp] => (3R)-3-Hydroxydodecanoyl-[acyl-carrier protein]. (3R)-3-Hydroxydodecanoyl-[acyl-carrier protein] + NADP+ <=> 3-Oxododecanoyl-[acp] + NADPH + H+ (R04964, EC 1.1.1.100). Catalysed by 3-oxoacyl-[acyl-carrier protein] reductase: HCR76_01995, HCR76_03265, fabG, HCR76_11935, HCR76_15105, HCR76_15960, HCR76_15995.
- Dodecanoyl-[acyl-carrier protein] + Malonyl-[acyl-carrier protein] => 3-Oxotetradecanoyl-[acp]. Dodecanoyl-[acyl-carrier protein] + Malonyl-[acyl-carrier protein] <=> 3-Oxotetradecanoyl-[acp] + CO2 + Acyl-carrier protein (R04726, EC 2.3.1.179). Catalysed by 3-oxoacyl-[acyl-carrier-protein] synthase II: HCR76_08725, HCR76_09930.
- 3-Oxotetradecanoyl-[acp] => (3R)-3-Hydroxytetradecanoyl-[acyl-carrier protein]. (3R)-3-Hydroxytetradecanoyl-[acyl-carrier protein] + NADP+ <=> 3-Oxotetradecanoyl-[acp] + NADPH + H+ (R04566, EC 1.1.1.100). Catalysed by 3-oxoacyl-[acyl-carrier protein] reductase: HCR76_01995, HCR76_03265, fabG, HCR76_11935, HCR76_15105, HCR76_15960, HCR76_15995.
- Tetradecanoyl-[acp] + Malonyl-[acyl-carrier protein] => 3-Oxohexadecanoyl-[acp]. Tetradecanoyl-[acp] + Malonyl-[acyl-carrier protein] <=> 3-Oxohexadecanoyl-[acp] + CO2 + Acyl-carrier protein (R04968, EC 2.3.1.179). Catalysed by 3-oxoacyl-[acyl-carrier-protein] synthase II: HCR76_08725, HCR76_09930.
- 3-Oxohexadecanoyl-[acp] => (3R)-3-Hydroxypalmitoyl-[acyl-carrier protein]. (3R)-3-Hydroxypalmitoyl-[acyl-carrier protein] + NADP+ <=> 3-Oxohexadecanoyl-[acp] + NADPH + H+ (R04543, EC 1.1.1.100). Catalysed by 3-oxoacyl-[acyl-carrier protein] reductase: HCR76_01995, HCR76_03265, fabG, HCR76_11935, HCR76_15105, HCR76_15960, HCR76_15995.
- (6Z,9Z,12Z,15Z,18Z,21Z)-Tetracosahexaenoyl-CoA => (2E,6Z,9Z,12Z,15Z,18Z,21Z)-Tetracosaheptaenoyl-CoA. (6Z,9Z,12Z,15Z,18Z,21Z)-Tetracosahexaenoyl-CoA + Oxygen <=> (2E,6Z,9Z,12Z,15Z,18Z,21Z)-Tetracosaheptaenoyl-CoA + Hydrogen peroxide (R07934, EC 1.3.3.6). Catalysed by acyl-CoA oxidase: HCR76_12555.
- (6Z,9Z,12Z,15Z,18Z)-Tetracosapentaenoyl-CoA => (2E,6Z,9Z,12Z,15Z,18Z)-Tetracosahexaenoyl-CoA. (6Z,9Z,12Z,15Z,18Z)-Tetracosapentaenoyl-CoA + Oxygen <=> (2E,6Z,9Z,12Z,15Z,18Z)-Tetracosahexaenoyl-CoA + Hydrogen peroxide (R07950, EC 1.3.3.6). Catalysed by acyl-CoA oxidase: HCR76_12555.
- Hexadecanoic acid => Palmitoyl-CoA. ATP + Hexadecanoic acid + CoA <=> AMP + Palmitoyl-CoA + Diphosphate (R01280, EC 6.2.1.3). Catalysed by long-chain-fatty-acid---CoA ligase: HCR76_07305, HCR76_07460.
- Hexadecanoyl-[acp] => 3-Oxostearoyl-[acp]. Hexadecanoyl-[acp] + Malonyl-[acyl-carrier protein] <=> 3-Oxostearoyl-[acp] + Acyl-carrier protein + CO2 (R07762, EC 2.3.1.179). Catalysed by 3-oxoacyl-[acyl-carrier-protein] synthase II: HCR76_08725, HCR76_09930.
- 3-Oxostearoyl-[acp] => (3R)-3-Hydroxyoctadecanoyl-[acyl-carrier protein]. 3-Oxostearoyl-[acp] + NADPH + H+ <=> (3R)-3-Hydroxyoctadecanoyl-[acyl-carrier protein] + NADP+ (R07763, EC 1.1.1.100). Catalysed by 3-oxoacyl-[acyl-carrier protein] reductase: HCR76_01995, HCR76_03265, fabG, HCR76_11935, HCR76_15105, HCR76_15960, HCR76_15995.

[Modules complete in this genome]
- beta-Oxidation, acyl-CoA synthesis (M00086)
- beta-Oxidation (M00087)
